Mada85 (Talon-Jost/SynCom): PWY66-429
Organism: an organism or community that the file does not name
9 reactions and 11 genes.

1. Octanoyl-[acyl-carrier protein]:malonyl-[acyl-carrier-protein] C-acyltransferase (decarboxylating), EC 2.3.1.86
   H+ + Octanoyl-ACP + Malonyl-acyl-carrierprotein- → CO2 + 3-oxodecanoyl-acp + ACP  (cytosol)
   Genes: gnl_DSMZ_unitig_0_quiver_consensus_1211454_1209952 or gnl_DSMZ_unitig_0_quiver_consensus_1603439_1601883 or gnl_DSMZ_unitig_0_quiver_consensus_1950703_1951665 or gnl_DSMZ_unitig_0_quiver_consensus_1952090_1953304 or gnl_DSMZ_unitig_0_quiver_consensus_230616_232151 or gnl_DSMZ_unitig_0_quiver_consensus_2468407_2469864 or gnl_DSMZ_unitig_0_quiver_consensus_3286444_3284924 or gnl_DSMZ_unitig_0_quiver_consensus_3290006_3288423 or gnl_DSMZ_unitig_0_quiver_consensus_516676_518130 or gnl_DSMZ_unitig_0_quiver_consensus_912853_911351
   KEGG R04960; MetaNetX MNXR109251

2. acetyl-CoA:[acyl-carrier-protein] S-acetyltransferase, EC 2.3.1.86
   Acetyl-CoA + ACP ⇌ CoA + Acetyl-ACP  (cytosol)
   Genes: gnl_DSMZ_unitig_0_quiver_consensus_1211454_1209952 or gnl_DSMZ_unitig_0_quiver_consensus_1603439_1601883 or gnl_DSMZ_unitig_0_quiver_consensus_1950703_1951665 or gnl_DSMZ_unitig_0_quiver_consensus_230616_232151 or gnl_DSMZ_unitig_0_quiver_consensus_2468407_2469864 or gnl_DSMZ_unitig_0_quiver_consensus_3286444_3284924 or gnl_DSMZ_unitig_0_quiver_consensus_3290006_3288423 or gnl_DSMZ_unitig_0_quiver_consensus_516676_518130 or gnl_DSMZ_unitig_0_quiver_consensus_912853_911351
   KEGG R01624; MetaNetX MNXR95376

3. Acyl-[acyl-carrier-protein]:malonyl-[acyl-carrier-protein] C-acyltransferase (decarboxylating), EC 2.3.1.86
   H+ + Malonyl-acyl-carrierprotein- + Acetyl-ACP → CO2 + Acetoacetyl-ACP + ACP  (cytosol)
   Genes: gnl_DSMZ_unitig_0_quiver_consensus_1211454_1209952 or gnl_DSMZ_unitig_0_quiver_consensus_1603439_1601883 or gnl_DSMZ_unitig_0_quiver_consensus_1950703_1951665 or gnl_DSMZ_unitig_0_quiver_consensus_1952090_1953304 or gnl_DSMZ_unitig_0_quiver_consensus_230616_232151 or gnl_DSMZ_unitig_0_quiver_consensus_2468407_2469864 or gnl_DSMZ_unitig_0_quiver_consensus_3286444_3284924 or gnl_DSMZ_unitig_0_quiver_consensus_3290006_3288423 or gnl_DSMZ_unitig_0_quiver_consensus_516676_518130 or gnl_DSMZ_unitig_0_quiver_consensus_912853_911351
   KEGG R04355; MetaNetX MNXR100912

4. Malonyl-CoA:[acyl-carrier-protein] S-malonyltransferase, EC 2.3.1.86
   Malonyl-CoA + ACP → CoA + Malonyl-acyl-carrierprotein-  (cytosol)
   Genes: gnl_DSMZ_unitig_0_quiver_consensus_1211454_1209952 or gnl_DSMZ_unitig_0_quiver_consensus_1603439_1601883 or gnl_DSMZ_unitig_0_quiver_consensus_1949531_1950379 or gnl_DSMZ_unitig_0_quiver_consensus_230616_232151 or gnl_DSMZ_unitig_0_quiver_consensus_2468407_2469864 or gnl_DSMZ_unitig_0_quiver_consensus_3286444_3284924 or gnl_DSMZ_unitig_0_quiver_consensus_3290006_3288423 or gnl_DSMZ_unitig_0_quiver_consensus_516676_518130 or gnl_DSMZ_unitig_0_quiver_consensus_912853_911351
   KEGG R01626; MetaNetX MNXR101421

5. Tetradecanoyl-[acyl-carrier protein]:malonyl-[acyl-carrier-protein] C-acyltransferase (decarboxylating), EC 2.3.1.86
   H+ + Myristoyl-ACP + Malonyl-acyl-carrierprotein- → CO2 + 3-oxohexadecanoyl-acp + ACP  (cytosol)
   Genes: gnl_DSMZ_unitig_0_quiver_consensus_1211454_1209952 or gnl_DSMZ_unitig_0_quiver_consensus_1603439_1601883 or gnl_DSMZ_unitig_0_quiver_consensus_1950703_1951665 or gnl_DSMZ_unitig_0_quiver_consensus_1952090_1953304 or gnl_DSMZ_unitig_0_quiver_consensus_230616_232151 or gnl_DSMZ_unitig_0_quiver_consensus_2468407_2469864 or gnl_DSMZ_unitig_0_quiver_consensus_3286444_3284924 or gnl_DSMZ_unitig_0_quiver_consensus_3290006_3288423 or gnl_DSMZ_unitig_0_quiver_consensus_516676_518130 or gnl_DSMZ_unitig_0_quiver_consensus_912853_911351
   KEGG R04968; MetaNetX MNXR109257

6. dodecanoyl-[acyl-carrier-protein]:malonyl-[acyl-carrier-protein] C-acyltransferase (decarboxylating), EC 2.3.1.86
   H+ + Dodecanoyl-ACP + Malonyl-acyl-carrierprotein- → CO2 + 3-oxotetradecanoyl-acp + ACP  (cytosol)
   Genes: gnl_DSMZ_unitig_0_quiver_consensus_1211454_1209952 or gnl_DSMZ_unitig_0_quiver_consensus_1603439_1601883 or gnl_DSMZ_unitig_0_quiver_consensus_1950703_1951665 or gnl_DSMZ_unitig_0_quiver_consensus_1952090_1953304 or gnl_DSMZ_unitig_0_quiver_consensus_230616_232151 or gnl_DSMZ_unitig_0_quiver_consensus_2468407_2469864 or gnl_DSMZ_unitig_0_quiver_consensus_3286444_3284924 or gnl_DSMZ_unitig_0_quiver_consensus_3290006_3288423 or gnl_DSMZ_unitig_0_quiver_consensus_516676_518130 or gnl_DSMZ_unitig_0_quiver_consensus_912853_911351
   KEGG R04726; MetaNetX MNXR109082

7. butyryl-[acyl-carrier protein]:malonyl-[acyl-carrier-protein] C-acyltransferase (decarboxylating), EC 2.3.1.86
   H+ + Butyryl-ACP + Malonyl-acyl-carrierprotein- → CO2 + 3-Oxohexanoyl-[acp] + ACP  (cytosol)
   Genes: gnl_DSMZ_unitig_0_quiver_consensus_1211454_1209952 or gnl_DSMZ_unitig_0_quiver_consensus_1603439_1601883 or gnl_DSMZ_unitig_0_quiver_consensus_1950703_1951665 or gnl_DSMZ_unitig_0_quiver_consensus_1952090_1953304 or gnl_DSMZ_unitig_0_quiver_consensus_230616_232151 or gnl_DSMZ_unitig_0_quiver_consensus_2468407_2469864 or gnl_DSMZ_unitig_0_quiver_consensus_3286444_3284924 or gnl_DSMZ_unitig_0_quiver_consensus_3290006_3288423 or gnl_DSMZ_unitig_0_quiver_consensus_516676_518130 or gnl_DSMZ_unitig_0_quiver_consensus_912853_911351
   KEGG R04952; MetaNetX MNXR109245

8. Decanoyl-[acyl-carrier protein]:malonyl-[acyl-carrier-protein] C-acyltransferase (decarboxylating), EC 2.3.1.86
   H+ + Decanoyl-ACP + Malonyl-acyl-carrierprotein- → CO2 + 3-oxododecanoyl-acp + ACP  (cytosol)
   Genes: gnl_DSMZ_unitig_0_quiver_consensus_1211454_1209952 or gnl_DSMZ_unitig_0_quiver_consensus_1603439_1601883 or gnl_DSMZ_unitig_0_quiver_consensus_1950703_1951665 or gnl_DSMZ_unitig_0_quiver_consensus_1952090_1953304 or gnl_DSMZ_unitig_0_quiver_consensus_230616_232151 or gnl_DSMZ_unitig_0_quiver_consensus_2468407_2469864 or gnl_DSMZ_unitig_0_quiver_consensus_3286444_3284924 or gnl_DSMZ_unitig_0_quiver_consensus_3290006_3288423 or gnl_DSMZ_unitig_0_quiver_consensus_516676_518130 or gnl_DSMZ_unitig_0_quiver_consensus_912853_911351
   KEGG R04963; MetaNetX MNXR109254

9. hexanoyl-[acyl-carrier protein]:malonyl-[acyl-carrier-protein] C-acyltransferase (decarboxylating), EC 2.3.1.86
   H+ + Hexanoyl-ACP + Malonyl-acyl-carrierprotein- → CO2 + 3-oxooctanoyl-acp + ACP  (cytosol)
   Genes: gnl_DSMZ_unitig_0_quiver_consensus_1211454_1209952 or gnl_DSMZ_unitig_0_quiver_consensus_1603439_1601883 or gnl_DSMZ_unitig_0_quiver_consensus_1950703_1951665 or gnl_DSMZ_unitig_0_quiver_consensus_1952090_1953304 or gnl_DSMZ_unitig_0_quiver_consensus_230616_232151 or gnl_DSMZ_unitig_0_quiver_consensus_2468407_2469864 or gnl_DSMZ_unitig_0_quiver_consensus_3286444_3284924 or gnl_DSMZ_unitig_0_quiver_consensus_3290006_3288423 or gnl_DSMZ_unitig_0_quiver_consensus_516676_518130 or gnl_DSMZ_unitig_0_quiver_consensus_912853_911351
   KEGG R04957; MetaNetX MNXR109248

Genes: gnl_DSMZ_unitig_0_quiver_consensus_1211454_1209952, gnl_DSMZ_unitig_0_quiver_consensus_1603439_1601883, gnl_DSMZ_unitig_0_quiver_consensus_1950703_1951665, gnl_DSMZ_unitig_0_quiver_consensus_1952090_1953304, gnl_DSMZ_unitig_0_quiver_consensus_230616_232151, gnl_DSMZ_unitig_0_quiver_consensus_2468407_2469864, gnl_DSMZ_unitig_0_quiver_consensus_3286444_3284924, gnl_DSMZ_unitig_0_quiver_consensus_3290006_3288423, gnl_DSMZ_unitig_0_quiver_consensus_516676_518130, gnl_DSMZ_unitig_0_quiver_consensus_912853_911351, gnl_DSMZ_unitig_0_quiver_consensus_1949531_1950379